One subsystem of AGORA2 Escherichia coli 2861200, a genome-scale metabolic model of Escherichia coli 2861200, version 2.01: 3 reactions and 9 genes.

1. Superoxide Dismutase, EC 1.15.1.1
   2 proton + 2 superoxide → Hydrogen peroxide + O2  (cytosol)
   Genes: EC2861200_RS23480 or (EC2861200_RS10060 or WP_000007283.1) or EC2861200_RS10010 or WP_001411952.1 or WP_001296937.1

2. hydrogen peroxide reductase (thioredoxin), EC 1.11.1.7
   Hydrogen peroxide + Reduced thioredoxin → 2 Water + Oxidized thioredoxin  (cytosol)
   Genes: EC2861200_RS22815

3. Hydrogen-Peroxide:Hydrogen-Peroxide Oxidoreductase Ec:1.11.1.6
   2 Hydrogen peroxide → 2 Water + O2  (cytosol)
   Genes: (EC2861200_RS10705 or EC2861200_RS23705) or (EC2861200_RS23705 or EC2861200_RS10705)

Genes: EC2861200_RS23480, EC2861200_RS10060, WP_000007283.1, EC2861200_RS10010, WP_001411952.1, WP_001296937.1, EC2861200_RS22815, EC2861200_RS10705, EC2861200_RS23705

Subsystem: ROS detoxification